Lactobacillus salivarius strain An128 (Tjmoutinho/Lactobacillus): Exchange and demand reactions
Organism: Ligilactobacillus salivarius
87 reactions.

Boundary reactions, extracellular, both ways: H+; L-methionine R-oxide; Pb; Glycine; L-alanylglycine; ala-L-Thr-L; ala-L-glu-L; Salicin; Cd2+; GLUM; D-Fructose; H2O; L-Glutamate; Na+; Cu2+; Glycerol-3-phosphate; D-Mannitol; Cys-Gly; NH3; Maltose; Glycerol; Gly-Met; Phosphate; L-Methionine; Zn2+; ala-L-asp-L; Sucrose; Dulcose; Gly-Phe; D-Serine; L-Serine; D-Methionine; N-Acetyl-D-glucosamine; Gly-Cys; Ursin; XAN; Gly-Gln; Riboflavin; Sorbitol; D-Alanine; Mg; L-Malate; D-Mannose; L-Lysine; Gly-Tyr; fe3; Mn2+; Co2+; L-Methionine S-oxide; 2-Oxoglutarate; Hg2+; Ala-Leu; gly-asp-L; D-Glucose; TRHL; HYXN; gly-pro-L; Gly-Leu; BIOT; O2; gly-glu-L; Ala-Gln; Uracil; met-L-ala-L; gly-asn-L; K+; Ala-His; CELB; CO2; Spermidine; Lanosterol; Folate; Heme; CoA; Cl-; Thiamin; Ca2+; NADP; L-Valine; Sulfate; Dephospho-CoA; Guanosine; L-Isoleucine; ocdca; L-Tryptophan; Menaquinone 7.

Boundary reactions, cytosol, both ways: Biomass.